Cardiolipin Biosynthesis CL(15:0/15:0/a-15:0/18:0) (SMP0204492)

Organism: Homo sapiens
Category: Metabolite Pathway / Metabolic

Summary
Cardiolipin (CL) is an important component of the inner mitochondrial membrane where it constitutes about 20% of the total lipid composition. It is essential for the optimal function of numerous enzymes that are involved in mitochondrial energy metabolism (Wikipedia). Cardiolipin biosynthesis occurs mainly in the mitochondria, but there also exists an alternative synthesis route for CDP-diacylglycerol that takes place in the endoplasmic reticulum. This second route may supplement this pathway. All membrane-localized enzymes are coloured dark green in the image. First, dihydroxyacetone phosphate (or glycerone phosphate) from glycolysis is used by the cytosolic enzyme glycerol-3-phosphate dehydrogenase [NAD(+)] to synthesize sn-glycerol 3-phosphate. Second, the mitochondrial outer membrane enzyme glycerol-3-phosphate acyltransferase esterifies an acyl-group to the sn-1 position of sn-glycerol 3-phosphate to form 1-acyl-sn-glycerol 3-phosphate (lysophosphatidic acid or LPA). Third, the enzyme 1-acyl-sn-glycerol-3-phosphate acyltransferase converts LPA into phosphatidic acid (PA or 1,2-diacyl-sn-glycerol 3-phosphate) by esterifying an acyl-group to the sn-2 position of the glycerol backbone. PA is then transferred to the inner mitochondrial membrane to continue cardiolipin synthesis. Fourth, magnesium-dependent phosphatidate cytidylyltransferase catalyzes the conversion of PA into CDP-diacylglycerol. Fifth, CDP-diacylglycerol--glycerol-3-phosphate 3-phosphatidyltransferase synthesizes phosphatidylglycerophosphate (PGP). Sixth, phosphatidylglycerophosphatase and protein-tyrosine phosphatase dephosphorylates PGP to form phosphatidylglycerol (PG). Last, cardiolipin synthase catalyzes the synthesis of cardiolipin by transferring a phosphatidyl group from a second CDP-diacylglycerol to PG. It requires a divalent metal cation cofactor.

Reactions among these elements
1. Dihydroxyacetone phosphate + NADH => Glycerol 3-phosphate + NAD; enzyme: Glycerol-3-phosphate dehydrogenase [NAD(+)], cytoplasmic (GPD1)
2. CDP-DG(15:0/15:0) + Glycerol 3-phosphate => PGP(15:0/15:0) + Cytidine monophosphate; enzyme: CDP-diacylglycerol--glycerol-3-phosphate 3-phosphatidyltransferase, mitochondrial
3. Pentadecanoyl-CoA + Glycerol 3-phosphate => Coenzyme A + LysoPA(15:0/0:0); enzyme: Glycerol-3-phosphate acyltransferase (GPAM), glycerol-3-phosphate acyltransferase
4. LysoPA(15:0/0:0) + Pentadecanoyl-CoA => Coenzyme A + PA(15:0/15:0); enzyme: 1-Acyl-sn-glycerol-3-phosphate acyltransferase epsilon

Proteins
Glycerol-3-phosphate dehydrogenase [NAD(+)], cytoplasmic (GPD1, P21695); 1-Acyl-sn-glycerol-3-phosphate acyltransferase epsilon (AGPAT5, Q9NUQ2); Phosphatidate cytidylyltransferase 2 (CDS2, O95674); CDP-diacylglycerol--glycerol-3-phosphate 3-phosphatidyltransferase, mitochondrial (PGS1, Q32NB8); Phosphatidylglycerophosphatase and protein-tyrosine phosphatase 1 (PTPMT1, Q8WUK0); Cardiolipin synthase (CRLS1, Q9UJA2); Glycerol-3-phosphate acyltransferase

Genes in the diagram
GPAM

Metabolites
CDP-DG(15:0/15:0); Coenzyme A; Cytidine monophosphate; Cytidine triphosphate; Dihydroxyacetone phosphate; Glycerol 3-phosphate; Hydrogen Ion; LysoPA(15:0/0:0); NAD; NADH; PA(15:0/15:0); Pentadecanoyl-CoA; PG(16:0/16:0); PGP(15:0/15:0); Phosphate; Pyrophosphate; Water

References
PMID 16678169, PMID 21173190, PMID 22409430, PMID 16460752, PMID 24549054, PMID 7772607, PMID 14702039, PMID 17974005